Secondary transporters in an organism or community that the file does not name
Subsystem of SRR9220178.asm1 (Gibbons-Lab/2021_microbiome_course_data), a genome-scale metabolic model of an organism or community that the file does not name. It holds 7 reactions and 6 genes.
The model file names no subsystems; reactions are grouped by the subsystem or pathway that their identifiers have in BiGG, VMH, KEGG or MetaCyc, so a group may be only a fragment of its pathway.

reaction | equation | compartment | EC | gene rule | PMID
ABG4t2 | 4-aminobenzoate-glutamate [extracellular space] + H+ [extracellular space] -> 4-aminobenzoate-glutamate [cytosol] + H+ [cytosol] | several | - | k141_19_75 | -
CELBt2 | Cellobiose [extracellular space] + H+ [extracellular space] -> Cellobiose [cytosol] + H+ [cytosol] | several | - | k141_22_49 | -
GALt2_3 | Beta D-Galactose [extracellular space] + H+ [extracellular space] -> Beta D-Galactose [cytosol] + H+ [cytosol] | several | - | k141_22_49 | -
GLCAt2 | Alpha D-glucose [extracellular space] + H+ [extracellular space] -> Alpha D-glucose [cytosol] + H+ [cytosol] | several | - | k141_22_49 | -
SBTt2: D sorbitol transport in via proton symport | H+ [extracellular space] + D-Sorbitol [extracellular space] -> H+ [cytosol] + D-Sorbitol [cytosol] | several | - | k141_0_26 or k141_22_49 | -
XANt3 | Uracil [extracellular space] + Xanthine [extracellular space] -> Uracil [cytosol] + Xanthine [cytosol] | several | - | k141_35_68 | -
r1143: Major Facilitator(MFS) TCDB:2.A.18.6.3 | L-Aspartate [extracellular space] + Sodium [extracellular space] -> L-Aspartate [cytosol] + Sodium [cytosol] | several | - | k141_35_129 or k141_39_29 | -